Organism: Saccharomyces cerevisiae S288C
Source: YMDB

Proteins
Probable 1-acyl-sn-glycerol-3-phosphate acyltransferase (SLC1, YDL052C, P33333); Glycerol-3-phosphate O-acyltransferase 1 (GPT1, YBL011W, P32784); Glycerol-3-phosphate O-acyltransferase 2 (GPT2, YKR067W, P36148); Lysophospholipid acyltransferase (ALE1, YOR175C, Q08548); CDP-diacylglycerol--glycerol-3-phosphate 3-phosphatidyltransferase (PGS1, YCL004W, P25578); Phosphatidate cytidylyltransferase (CDS1, YBR029C, P38221); Cardiolipin synthase (CRD1, YDL142C, Q07560); Lipase 5 (TGL5, YOR081C, Q12043); Lipase 4 (TGL4, YKR089C, P36165); Phosphatidylglycerophosphatase GEP4, mitochondrial (GEP4, YHR100C, P38812); Taz1p (N1NWI7); Cld1p (N1P9W4); Mitochondrial distribution and morphology protein 35 (MDM35, YKL053C-A, O60200); Mitochondrial distribution and morphology protein 10 (MDM10, YAL010C, P18409); Maintenance of mitochondrial morphology protein 1 (MMM1, YLL006W, P41800); Mitochondrial distribution and morphology protein 34 (MDM34, YGL219C, P53083); Phosphatidate cytidylyltransferase, mitochondrial (TAM41, YGR046W, P53230); Protein UPS1, mitochondrial (UPS1, YLR193C, Q05776); Lysophosphatidic acid:oleoyl-CoA acyltransferase 1 (LOA1, YPR139C, Q06508); Mitochondrial distribution and morphology protein 12 (MDM12, YOL009C, Q92328)

Metabolites
Coenzyme A; Glycerol 3-phosphate; Pyrophosphate; LPA(16:0/0:0); Cytidine triphosphate; Palmityl-CoA; Dihydroxyacetone phosphate; Cytidine monophosphate; NADPH; NADP; hexadec-2-enoyl-CoA; palmitoyl-CoA; hydron; water; phosphate; PA(16:0/16:1(9Z)); CL(15:1(11Z)/18:0/15:1(11Z)/18:0); 1-MLCL(0:0/16:0/16:0/16:0); 2-MLCL(16:0/16:0/16:0/0:0); CDP-DG(15:1(11Z)/18:0); PA(15:1(11Z)/18:0); PGP(15:1(11Z)/18:0); PG(15:1(11Z)/18:0); Glycerone phosphate

Reactions of these enzymes among the pathway's metabolites
1. PA(15:1(11Z)/18:0) + Hydrogen Ion + Cytidine triphosphate => Pyrophosphate + CDP-DG(15:1(11Z)/18:0); enzyme: Phosphatidate cytidylyltransferase (CDS1), Phosphatidate cytidylyltransferase, mitochondrial (TAM41)
2. CDP-DG(15:1(11Z)/18:0) + Glycerol 3-phosphate => PGP(15:1(11Z)/18:0) + Hydrogen Ion + Cytidine monophosphate; enzyme: CDP-diacylglycerol--glycerol-3-phosphate 3-phosphatidyltransferase (PGS1)
3. PGP(15:1(11Z)/18:0) + Water => Phosphate + PG(15:1(11Z)/18:0); enzyme: Phosphatidylglycerophosphatase GEP4, mitochondrial (GEP4)
4. PG(15:1(11Z)/18:0) + CDP-DG(15:1(11Z)/18:0) => Cytidine monophosphate + Hydrogen Ion + CL(15:1(11Z)/18:0/15:1(11Z)/18:0); enzyme: Cardiolipin synthase (CRD1)
5. CL(15:1(11Z)/18:0/15:1(11Z)/18:0) => 1-MLCL(0:0/16:0/16:0/16:0); enzyme: Cld1p (N1P9W4)
6. 2-MLCL(16:0/16:0/16:0/0:0) => CL(15:1(11Z)/18:0/15:1(11Z)/18:0); enzyme: Taz1p (N1NWI7)

Pathway: Cardiolipin Biosynthesis CL(15:1(11Z)/18:0/15:1(11Z)/18:0) (PW012082)